Cardiolipin Biosynthesis CL(16:0/i-17:0/a-21:0/25:0) (SMP0208827)

Organism: Homo sapiens
Category: Metabolite Pathway / Metabolic

Description:
Cardiolipin (CL) is an important component of the inner mitochondrial membrane where it constitutes about 20% of the total lipid composition. It is essential for the optimal function of numerous enzymes that are involved in mitochondrial energy metabolism (Wikipedia). Cardiolipin biosynthesis occurs mainly in the mitochondria, but there also exists an alternative synthesis route for CDP-diacylglycerol that takes place in the endoplasmic reticulum. This second route may supplement this pathway. All membrane-localized enzymes are coloured dark green in the image. First, dihydroxyacetone phosphate (or glycerone phosphate) from glycolysis is used by the cytosolic enzyme glycerol-3-phosphate dehydrogenase [NAD(+)] to synthesize sn-glycerol 3-phosphate. Second, the mitochondrial outer membrane enzyme glycerol-3-phosphate acyltransferase esterifies an acyl-group to the sn-1 position of sn-glycerol 3-phosphate to form 1-acyl-sn-glycerol 3-phosphate (lysophosphatidic acid or LPA). Third, the enzyme 1-acyl-sn-glycerol-3-phosphate acyltransferase converts LPA into phosphatidic acid (PA or 1,2-diacyl-sn-glycerol 3-phosphate) by esterifying an acyl-group to the sn-2 position of the glycerol backbone. PA is then transferred to the inner mitochondrial membrane to continue cardiolipin synthesis. Fourth, magnesium-dependent phosphatidate cytidylyltransferase catalyzes the conversion of PA into CDP-diacylglycerol. Fifth, CDP-diacylglycerol--glycerol-3-phosphate 3-phosphatidyltransferase synthesizes phosphatidylglycerophosphate (PGP). Sixth, phosphatidylglycerophosphatase and protein-tyrosine phosphatase dephosphorylates PGP to form phosphatidylglycerol (PG). Last, cardiolipin synthase catalyzes the synthesis of cardiolipin by transferring a phosphatidyl group from a second CDP-diacylglycerol to PG. It requires a divalent metal cation cofactor.

References:
PMID 16678169, PMID 21173190, PMID 22409430, PMID 16460752, PMID 24549054, PMID 7772607, PMID 14702039, PMID 17974005